Hyaluronan metabolism in Mus musculus
Subsystem of Mus musculus (SchroederLabWSU/ecMMU1868-TPS), a genome-scale metabolic model of Mus musculus. It holds 12 reactions and 7 genes.

1. Beta-glucuronidase, lysosomal
   Water [lysosome] + Hyaluronan [lysosome] + 0.103049 prot_P12265 [cytoplasm] -> D-Glucuronate [lysosome] + Hyaluronan Degradation Product 1 [lysosome]
   Genes: Gusb

2. Beta-N-acetylhexosaminidase, lysosomal
   Water [lysosome] + Hyaluronan Degradation Product 1 [lysosome] + 6.32164 prot_Q3THQ0 [cytoplasm] + 6.38221 prot_Q3TXR9 [cytoplasm] -> N-Acetyl-D-Glucosamine [lysosome] + Hyaluronan Biosynthesis, Precursor 1 [lysosome]
   Genes: Hexa and Hexb

3. Beta-glucuronidase, lysosomal
   2 Water [lysosome] + Hyaluronan Biosynthesis, Precursor 1 [lysosome] + 0.103049 prot_P12265 [cytoplasm] -> N-Acetyl-D-Glucosamine [lysosome] + D-Glucuronate [lysosome]
   Genes: Gusb

4. Beta-N-acetylhexosaminidase, lysosomal
   Water [lysosome] + Hyaluronan Degradation Product 1 [lysosome] + 6.32164 prot_Q3THQ0 [cytoplasm] -> N-Acetyl-D-Glucosamine [lysosome] + Hyaluronan Biosynthesis, Precursor 1 [lysosome]
   Genes: Hexa

5. Beta-N-acetylhexosaminidase, lysosomal
   Water [lysosome] + Hyaluronan Degradation Product 1 [lysosome] + 6.38221 prot_Q3TXR9 [cytoplasm] -> N-Acetyl-D-Glucosamine [lysosome] + Hyaluronan Biosynthesis, Precursor 1 [lysosome]
   Genes: Hexb

6. Beta-glucuronidase, lysosomal
   Water [lysosome] + Hyaluronan [lysosome] + 0.0776778 prot_D3YVY7 [cytoplasm] -> D-Glucuronate [lysosome] + Hyaluronan Degradation Product 1 [lysosome]
   Genes: Hyal3

7. Hyaluronan synthase
   0.146641 prot_O08650 [cytoplasm] + Uridine-5'-Diphosphate-N-Acetyl-Alpha-D-Glucosamine [cytoplasm] + Uridine-5'-Diphosphate-Glucuronate [cytoplasm] -> 2 Proton [cytoplasm] + Hyaluronan Biosynthesis, Precursor 1 [extracellular] + 2 Uridine Diphosphate [cytoplasm]
   Genes: Has3

8. Hyaluronan synthase
   Hyaluronan Biosynthesis, Precursor 1 [extracellular] + 0.146641 prot_O08650 [cytoplasm] + Uridine-5'-Diphosphate-N-Acetyl-Alpha-D-Glucosamine [cytoplasm] + Uridine-5'-Diphosphate-Glucuronate [cytoplasm] -> 2 Proton [cytoplasm] + Hyaluronan [extracellular] + 2 Uridine Diphosphate [cytoplasm]
   Genes: Has3

9. Hyaluronan synthase
   Hyaluronan Biosynthesis, Precursor 1 [extracellular] + 0.151757 prot_Q05A37 [cytoplasm] + Uridine-5'-Diphosphate-N-Acetyl-Alpha-D-Glucosamine [cytoplasm] + Uridine-5'-Diphosphate-Glucuronate [cytoplasm] -> 2 Proton [cytoplasm] + Hyaluronan [extracellular] + 2 Uridine Diphosphate [cytoplasm]
   Genes: Has1

10. Hyaluronan synthase
   Hyaluronan Biosynthesis, Precursor 1 [extracellular] + 0.147014 prot_P70312 [cytoplasm] + Uridine-5'-Diphosphate-N-Acetyl-Alpha-D-Glucosamine [cytoplasm] + Uridine-5'-Diphosphate-Glucuronate [cytoplasm] -> 2 Proton [cytoplasm] + Hyaluronan [extracellular] + 2 Uridine Diphosphate [cytoplasm]
   Genes: Has2

11. Hyaluronan synthase
   0.151757 prot_Q05A37 [cytoplasm] + Uridine-5'-Diphosphate-N-Acetyl-Alpha-D-Glucosamine [cytoplasm] + Uridine-5'-Diphosphate-Glucuronate [cytoplasm] -> 2 Proton [cytoplasm] + Hyaluronan Biosynthesis, Precursor 1 [extracellular] + 2 Uridine Diphosphate [cytoplasm]
   Genes: Has1

12. Hyaluronan synthase
   0.147014 prot_P70312 [cytoplasm] + Uridine-5'-Diphosphate-N-Acetyl-Alpha-D-Glucosamine [cytoplasm] + Uridine-5'-Diphosphate-Glucuronate [cytoplasm] -> 2 Proton [cytoplasm] + Hyaluronan Biosynthesis, Precursor 1 [extracellular] + 2 Uridine Diphosphate [cytoplasm]
   Genes: Has2